One subsystem of Path2Models BMID000000140321, a genome-scale metabolic model of Marinithermus hydrothermalis (strain DSM 14884 / JCM 11576 / T1): 37 reactions and 65 genes.
The model assigns no subsystems; reactions are grouped by the KEGG pathway of their KEGG reaction, so a group may be only a fragment of its pathway. Arrows are two-way because the pipeline did not curate directions.

1. D-fructose-1,6-bisphosphate D-glyceraldehyde-3-phosphate-lyase (glycerone-phosphate-forming), EC 4.1.2.13
   D-fructofuranose 1,6-bisphosphate(4-) ⇌ D-glyceraldehyde 3-phosphate + glycerone phosphate  (intracellular)
   Genes: Marky_0758

2. D-glyceraldehyde-3-phosphate:NAD+ oxidoreductase (phosphorylating), EC 1.2.1.12, 1.2.1.13, 1.2.1.59
   H(+) + NADH(2-) + 3-phosphonato-D-glyceroyl phosphate(4-) ⇌ D-glyceraldehyde 3-phosphate + NAD(+) + phosphate  (intracellular)
   Genes: Marky_1211 or Marky_1330 or MetaCyc_GHEE_1244_MONOMER or MetaCyc_GHEE_1366_MONOMER

3. D-glyceraldehyde-3-phosphate aldose-ketose-isomerase, EC 5.3.1.1
   glycerone phosphate ⇌ D-glyceraldehyde 3-phosphate  (intracellular)
   Genes: Marky_1209 or MetaCyc_GHEE_1242_MONOMER

4. D-glyceraldehyde-3-phosphate:NADP+ oxidoreductase (phosphorylating), EC 1.2.1.13, 1.2.1.59
   H(+) + 3-phosphonato-D-glyceroyl phosphate(4-) + NADPH ⇌ NADP(+) + D-glyceraldehyde 3-phosphate + phosphate  (intracellular)
   Genes: Marky_1211 or Marky_1330

5. Acetaldehyde:NADP+ oxidoreductase, EC 1.2.1.3, 1.2.1.4, 1.2.1.5
   H2O + NADP(+) + acetaldehyde ⇌ 2 H(+) + acetate + NADPH  (intracellular)
   Genes: Marky_1255

6. Acetaldehyde:NAD+ oxidoreductase, EC 1.17.1.4, 1.2.1.18, 1.2.1.19, 1.2.1.21, 1.2.1.22, 1.2.1.24, 1.2.1.28, 1.2.1.3, 1.2.1.31, 1.2.1.32, 1.2.1.36, 1.2.1.39, 1.2.1.41, 1.2.1.46, 1.2.1.47, 1.2.1.48, 1.2.1.5, 1.2.1.69, 1.2.1.8, 1.5.1.12
   H2O + acetaldehyde + NAD(+) ⇌ 2 H(+) + NADH(2-) + acetate  (intracellular)
   Genes: Marky_1255 or MetaCyc_GHEE_942_MONOMER or MetaCyc_GHEE_1288_MONOMER

7. Acetate:CoA ligase (AMP-forming), EC 6.2.1.1
   diphosphate(3-) + AMP + acetyl-CoA(4-) ⇌ CoA + acetate + ATP  (intracellular)
   Genes: Marky_1370 or Marky_1612 or Marky_1817 or Marky_1818 or MetaCyc_GHEE_1408_MONOMER or MetaCyc_GHEE_1659_MONOMER or MetaCyc_GHEE_1869_MONOMER or MetaCyc_GHEE_1870_MONOMER

8. Acetate:CoA ligase (ADP-forming), EC 6.2.1.13
   CoA + acetate + ATP ⇌ acetyl-CoA(4-) + ADP + phosphate  (intracellular)
   Genes: Marky_1370 or Marky_1612 or Marky_1817 or Marky_1818

9. acetyl-CoA:enzyme N6-(dihydrolipoyl)lysine S-acetyltransferase, EC 2.3.1.12
   dihydrolipoylprotein + acetyl-CoA(4-) ⇌ CoA + [Dihydrolipoyllysine-residue acetyltransferase] S-acetyldihydrolipoyllysine  (intracellular)
   Genes: Marky_0618 or Marky_0708 or Marky_0617 or Marky_0707 or Marky_1234 or Marky_1235 or Marky_1857

10. R03270, EC 1.2.4.1
   H(+) + [Dihydrolipoyllysine-residue acetyltransferase] S-acetyldihydrolipoyllysine + Thiamine diphosphate ⇌ 2-Hydroxyethyl-ThPP + Enzyme N6-(lipoyl)lysine  (intracellular)
   Genes: Marky_0617 or Marky_1234 or Marky_1235 or Marky_0618 or Marky_0707 or Marky_0708 or Marky_1857

11. pyruvate:thiamin diphosphate acetaldehydetransferase (decarboxylating), EC 1.2.4.1, 2.2.1.6, 4.1.1.1
   H(+) + H(+) + pyruvate + Thiamine diphosphate ⇌ CO(2) + 2-Hydroxyethyl-ThPP  (intracellular)
   Genes: Marky_0617 or Marky_1234 or Marky_1235 or Marky_0956 or Marky_0957 or Marky_0618 or Marky_0707 or Marky_0708 or Marky_1857 or MetaCyc_GHEE_643_MONOMER or MetaCyc_GHEE_1268_MONOMER

12. ATP:oxaloacetate carboxy-lyase (transphosphorylating;phosphoenolpyruvate-forming), EC 4.1.1.49
   CO(2) + ADP + phosphoenolpyruvate ⇌ ATP + oxaloacetate  (intracellular)
   Genes: Marky_1958 or Marky_0885 or MetaCyc_GHEE_2011_MONOMER

13. GTP:oxaloacetate carboxy-lyase (adding GTP;phosphoenolpyruvate-forming), EC 4.1.1.32
   H(+) + oxaloacetate + GTP ⇌ CO(2) + GDP(2-) + phosphoenolpyruvate  (intracellular)
   Genes: Marky_0885 or Marky_1958

14. pyruvate:ferredoxin 2-oxidoreductase (CoA-acetylating), EC 1.2.7.-, 1.2.7.1
   H(+) + CO(2) + reduced ferredoxin + acetyl-CoA(4-) ⇌ CoA + oxidized ferredoxin + pyruvate  (intracellular)
   Genes: Marky_0617 or Marky_0618 or Marky_0707 or Marky_0708 or Marky_1234 or Marky_1235 or Marky_1857

15. (S)-Lactate:NAD+ oxidoreductase, EC 1.1.1.27
   H(+) + NADH(2-) + pyruvate ⇌ (S)-lactate + NAD(+)  (intracellular)
   Genes: Marky_0239 or MetaCyc_GHEE_249_MONOMER

16. enzyme N6-(dihydrolipoyl)lysine:NAD+ oxidoreductase, EC 1.8.1.4
   H(+) + NADH(2-) + Enzyme N6-(lipoyl)lysine ⇌ dihydrolipoylprotein + NAD(+)  (intracellular)
   Genes: Marky_0707 or Marky_1857 or Marky_0696 or Marky_0697 or Marky_1855 or Marky_1856 or Marky_0709 or Marky_0710 or Marky_0617 or Marky_0618 or Marky_0708 or Marky_1234 or Marky_1235

17. ethanol:NAD+ oxidoreductase, EC 1.1.1.1, 1.1.1.6, 1.1.1.71, 1.1.1.78
   H(+) + NADH(2-) + acetaldehyde ⇌ ethanol + NAD(+)  (intracellular)

18. ATP:pyruvate 2-O-phosphotransferase, EC 2.7.1.40
   pyruvate + ATP ⇌ H(+) + ADP + phosphoenolpyruvate  (intracellular)
   Genes: Marky_0004 or Marky_2235 or MetaCyc_GHEE_641_MONOMER or MetaCyc_GHEE_4_MONOMER

19. 2-phospho-D-glycerate hydro-lyase (phosphoenolpyruvate-forming), EC 4.2.1.11
   H2O + phosphoenolpyruvate ⇌ 2-phospho-D-glycerate  (intracellular)
   Genes: Marky_0003 or MetaCyc_GHEE_3_MONOMER

20. 2-Phospho-D-glycerate 2,3-phosphomutase, EC 5.4.2.1, 5.4.2.4
   3-phospho-D-glycerate ⇌ 2-phospho-D-glycerate  (intracellular)
   Genes: Marky_0155 or Marky_0419 or Marky_1995 or Marky_2214 or MetaCyc_GHEE_436_MONOMER or MetaCyc_GHEE_2048_MONOMER or MetaCyc_GHEE_2274_MONOMER or MetaCyc_GHEE_164_MONOMER

21. ITP:oxaloacetate carboxy-lyase (adding ITP; phosphoenolpyruvate-forming), EC 4.1.1.32, 4.1.1.49
   H(+) + CO(2) + phosphoenolpyruvate + IDP ⇌ ITP(3-) + oxaloacetate  (intracellular)
   Genes: Marky_0885 or Marky_1958

22. ATP:D-fructose-6-phosphate 1-phosphotransferase, EC 2.7.1.11
   H(+) + D-fructofuranose 1,6-bisphosphate(4-) + ADP ⇌ ATP + beta-D-fructofuranose 6-phosphate(2-)  (intracellular)
   Genes: Marky_1785 or Marky_0758 or Marky_1478 or MetaCyc_GHEE_1834_MONOMER

23. D-Fructose-1,6-bisphosphate 1-phosphohydrolase, EC 3.1.3.11
   H2O + D-fructofuranose 1,6-bisphosphate(4-) ⇌ beta-D-fructofuranose 6-phosphate(2-) + phosphate  (intracellular)
   Genes: Marky_0758 or Marky_1478 or Marky_1785 or MetaCyc_GHEE_1520_MONOMER

24. alpha-D-Glucose 6-phosphate ketol-isomerase, EC 5.3.1.9
   beta-D-fructofuranose 6-phosphate(2-) ⇌ alpha-D-glucose 6-phosphate(2-)  (intracellular)
   Genes: Marky_1955 or MetaCyc_GHEE_2008_MONOMER

25. alpha-D-Glucose 6-phosphate ketol-isomerase, EC 5.1.3.15, 5.3.1.9
   alpha-D-glucose 6-phosphate(2-) ⇌ beta-D-glucose 6-phosphate(2-)  (intracellular)
   Genes: Marky_1955

26. D-glucose-6-phosphate aldose-ketose-isomerase, EC 5.3.1.9
   beta-D-fructofuranose 6-phosphate(2-) ⇌ beta-D-glucose 6-phosphate(2-)  (intracellular)
   Genes: Marky_1955 or MetaCyc_GHEE_2008_MONOMER

27. ATP:beta-D-glucose 6-phosphotransferase, EC 2.7.1.1, 2.7.1.2
   H(+) + beta-D-glucose 6-phosphate(2-) + ADP ⇌ beta-D-glucose + ATP  (intracellular)
   Genes: Marky_1792 or MetaCyc_GHEE_1841_MONOMER

28. Polyphosphate:D-glucose 6-phosphotransferase, EC 2.7.1.63
   beta-D-glucose + an oligophosphate ⇌ an oligophosphate + beta-D-glucose 6-phosphate(2-)  (intracellular)
   Genes: Marky_1792

29. Polyphosphate:D-glucose 6-phosphotransferase, EC 2.7.1.63
   an oligophosphate + alpha-D-glucose ⇌ an oligophosphate + alpha-D-glucose 6-phosphate(2-)  (intracellular)
   Genes: Marky_1792

30. ATP:alpha-D-glucose 6-phosphotransferase, EC 2.7.1.1, 2.7.1.2
   H(+) + alpha-D-glucose 6-phosphate(2-) + ADP ⇌ ATP + alpha-D-glucose  (intracellular)
   Genes: Marky_1792

31. alpha-D-Glucose 6-phosphate phosphohydrolase, EC 3.1.3.9
   H2O + alpha-D-glucose 6-phosphate(2-) ⇌ phosphate + alpha-D-glucose  (intracellular)
   Genes: Marky_1792

32. ADP:D-glucose 6-phosphotransferase, EC 2.7.1.147
   H(+) + AMP + alpha-D-glucose 6-phosphate(2-) ⇌ ADP + alpha-D-glucose  (intracellular)
   Genes: Marky_1792

33. D-glucose 1-epimerase, EC 5.1.3.3
   beta-D-glucose ⇌ alpha-D-glucose  (intracellular)

34. alpha-D-Glucose 1-phosphate 1,6-phosphomutase, EC 5.4.2.10, 5.4.2.2, 5.4.2.5, 5.4.2.6, 5.4.2.8
   alpha-D-glucose 6-phosphate(2-) ⇌ alpha-D-glucose 1-phosphate(2-)  (intracellular)
   Genes: MetaCyc_GHEE_1349_MONOMER

35. ADP:D-glucose 6-phosphotransferase, EC 2.7.1.147
   H(+) + AMP + beta-D-glucose 6-phosphate(2-) ⇌ beta-D-glucose + ADP  (intracellular)
   Genes: Marky_1792

36. ADP:D-fructose-6-phosphate 1-phosphotransferase, EC 2.7.1.146
   H(+) + AMP + D-fructofuranose 1,6-bisphosphate(4-) ⇌ ADP + beta-D-fructofuranose 6-phosphate(2-)  (intracellular)
   Genes: Marky_0758 or Marky_1478 or Marky_1785

37. ATP:3-phospho-D-glycerate 1-phosphotransferase, EC 2.7.2.3
   3-phosphonato-D-glyceroyl phosphate(4-) + ADP ⇌ 3-phospho-D-glycerate + ATP  (intracellular)
   Genes: Marky_1210 or MetaCyc_GHEE_1243_MONOMER

Genes: Marky_0758, Marky_1255, MetaCyc_GHEE_942_MONOMER, MetaCyc_GHEE_1288_MONOMER, Marky_0617, Marky_1234, Marky_1235, Marky_0956, Marky_0957, Marky_0618, Marky_0707, Marky_0708, Marky_1857, MetaCyc_GHEE_643_MONOMER, MetaCyc_GHEE_1268_MONOMER, Marky_0239, MetaCyc_GHEE_249_MONOMER, Marky_0004, Marky_2235, MetaCyc_GHEE_641_MONOMER, MetaCyc_GHEE_4_MONOMER, Marky_0003, MetaCyc_GHEE_3_MONOMER, Marky_0155, Marky_0419, Marky_1995, Marky_2214, MetaCyc_GHEE_436_MONOMER, MetaCyc_GHEE_2048_MONOMER, MetaCyc_GHEE_2274_MONOMER, MetaCyc_GHEE_164_MONOMER, Marky_1211, Marky_1330, MetaCyc_GHEE_1244_MONOMER, MetaCyc_GHEE_1366_MONOMER, Marky_1209, MetaCyc_GHEE_1242_MONOMER, Marky_1785, Marky_1478, MetaCyc_GHEE_1834_MONOMER, MetaCyc_GHEE_1520_MONOMER, Marky_1955, MetaCyc_GHEE_2008_MONOMER, Marky_1792, MetaCyc_GHEE_1841_MONOMER, Marky_0696, Marky_0697, Marky_1855, Marky_1856, Marky_0709, Marky_0710, Marky_1210, MetaCyc_GHEE_1243_MONOMER, Marky_1958, Marky_0885, MetaCyc_GHEE_2011_MONOMER, Marky_1370, Marky_1612, Marky_1817, Marky_1818, MetaCyc_GHEE_1408_MONOMER, MetaCyc_GHEE_1659_MONOMER, MetaCyc_GHEE_1869_MONOMER, MetaCyc_GHEE_1870_MONOMER, MetaCyc_GHEE_1349_MONOMER

Subsystem: Glycolysis / Gluconeogenesis